AGORA2 Lysinibacillus sphaericus C3 41: Pyrimidine synthesis
Organism: Lysinibacillus sphaericus C3 41
24 reactions and 16 genes.
Reactions are grouped by the subsystem they have in other AGORA2 strains.

1. Carbamoyl-Phosphate Synthase (Glutamine-Hydrolysing), EC 6.3.5.5
   2 ATP + L-glutamine + H2O + Bicarbonate → 2 ADP + Carbamoyl phosphate + L-glutamate + 2 H+ + phosphate  (cytoplasm)
   Genes: 444177.5.peg.1578 or 444177.5.peg.1579

2. aspartate carbamoyltransferase, EC 2.1.3.2
   L-aspartate + Carbamoyl phosphate → N-Carbamoyl-L-aspartate + H+ + phosphate  (cytoplasm)
   Genes: 444177.5.peg.1576

3. Dihydroorotase, EC 3.5.2.3
   (S)-dihydroorotate + H2O ⇌ N-Carbamoyl-L-aspartate + H+  (cytoplasm)
   Genes: 444177.5.peg.1577

4. CTP Synthase (Glutamine), EC 6.3.4.2
   ATP + L-glutamine + H2O + UTP → ADP + CTP + L-glutamate + 2 H+ + phosphate  (cytoplasm)
   Genes: 444177.5.peg.1103

5. dihydoorotic acid dehydrogenase (quinone8), EC 1.3.5.2
   (S)-dihydroorotate + Ubiquinone-8 → Orotate + Ubiquinol-8  (cytoplasm)
   Genes: 444177.5.peg.1580 or 444177.5.peg.1581 or 444177.5.peg.1582

6. Orotidine-5-phosphate pyrophosphate phosphoribosyltransferase, EC 2.4.2.10
   Orotate + 5-Phospho-alpha-D-ribose 1-diphosphate → Orotidine 5-phosphate + Diphosphate  (cytoplasm)
   Genes: 444177.5.peg.1584

7. Orotidine-5-Phosphate Decarboxylase, EC 4.1.1.23
   H+ + Orotidine 5-phosphate → CO2 + UMP  (cytoplasm)
   Genes: 444177.5.peg.1583

8. dihydroorotic acid (menaquinone-8), EC 1.3.5.2
   (S)-dihydroorotate + Menaquinone 8 → Menaquinol 8 + Orotate  (cytoplasm)
   Genes: 444177.5.peg.1580 or 444177.5.peg.1581 or 444177.5.peg.1582

9. thymidine kinase GTPThymidine, EC 2.7.1.21
   GTP + Thymidine → dTMP + GDP + H+  (cytoplasm)

10. Uridine Kinase (ATP:Uridine), EC 2.7.1.213, 2.7.1.48
   ATP + Uridine → ADP + H+ + UMP  (cytoplasm)
   Genes: g.1506.peg.3094

11. cytidine kinase (dCTP:Cytidine), EC 2.7.1.48
   Cytidine + dCTP → CMP + dCDP + H+  (cytoplasm)
   Genes: g.1506.peg.3094

12. cytidine kinase (dUTP:Cytidine), EC 2.7.1.48
   Cytidine + dUTP → CMP + dUDP + H+  (cytoplasm)
   Genes: g.1506.peg.3094

13. cytidine kinase (dATP:Cytidine), EC 2.7.1.48
   Cytidine + dATP → CMP + dADP + H+  (cytoplasm)
   Genes: g.1506.peg.3094

14. cytidine kinase (dGTP:Cytidine), EC 2.7.1.48
   Cytidine + dGTP → CMP + dGDP + H+  (cytoplasm)
   Genes: g.1506.peg.3094

15. cytidine kinase (dTTP:Cytidine), EC 2.7.1.48
   Cytidine + dTTP → CMP + dTDP + H+  (cytoplasm)
   Genes: g.1506.peg.3094

16. uridine kinase (GTP:Uridine), EC 2.7.1.48
   GTP + Uridine → GDP + H+ + UMP  (cytoplasm)
   Genes: g.1506.peg.3094

17. uridine kinase (ITP:Uridine), EC 2.7.1.48
   ITP(3-) + Uridine → H+ + IDP(3-) + UMP  (cytoplasm)
   Genes: g.1506.peg.3094

18. uridine kinase (UTP:Uridine), EC 2.7.1.48
   Uridine + UTP → H+ + UDP + UMP  (cytoplasm)
   Genes: g.1506.peg.3094

19. uridine kinase (dCTP:Uridine), EC 2.7.1.48
   dCTP + Uridine → dCDP + H+ + UMP  (cytoplasm)
   Genes: g.1506.peg.3094

20. uridine kinase (dUTP:Uridine), EC 2.7.1.48
   dUTP + Uridine → dUDP + H+ + UMP  (cytoplasm)
   Genes: g.1506.peg.3094

21. uridine kinase (dATP:Uridine), EC 2.7.1.48
   dATP + Uridine → dADP + H+ + UMP  (cytoplasm)
   Genes: g.1506.peg.3094

22. uridine kinase (dGTP:Uridine), EC 2.7.1.48
   dGTP + Uridine → dGDP + H+ + UMP  (cytoplasm)
   Genes: g.1506.peg.3094

23. uridine kinase (dTTP:Uridine), EC 2.7.1.48
   dTTP + Uridine → dTDP + H+ + UMP  (cytoplasm)
   Genes: g.1506.peg.3094

24. yUMP synthetase, EC 4.2.1.70
   alpha-D-Ribose 5-phosphate + uracil ⇌ H2O + Pseudouridine 5-phosphate  (cytoplasm)
   Genes: (g.1506.peg.4245 and g.1506.peg.247) or (g.1506.peg.686 and unknown gene and g.1506.peg.3237 and unknown gene and g.1506.peg.561 and unknown gene)

Genes: 444177.5.peg.1576, 444177.5.peg.1578, 444177.5.peg.1579, 444177.5.peg.1103, 444177.5.peg.1580, 444177.5.peg.1581, 444177.5.peg.1582, 444177.5.peg.1577, 444177.5.peg.1583, 444177.5.peg.1584, g.1506.peg.3094, g.1506.peg.4245, g.1506.peg.247, g.1506.peg.686, g.1506.peg.3237, g.1506.peg.561